KG12 (YunliEricHsieh/IMIC): Galactose metabolism
Organism: an organism or community that the file does not name
11 reactions and 29 genes.
The model file names no subsystems; reactions are grouped by the subsystem or pathway that their identifiers have in BiGG, VMH, KEGG or MetaCyc, so a group may be only a fragment of its pathway.

- UDP-glucose <-> UDP-galactose in the cytosol. UDPglucose 4-epimerase (EC 5.1.3.2), encoded by gene-HLV32_RS04565. Rhea 22171; KEGG R00291; MetaNetX MNXR138907, MNXR105057.
- UDP-glucose + D-Galactose 1-phosphate <-> UDP-galactose + Glucose-1-phosphate in the cytosol. UDPglucose:alpha-D-galactose-1-phosphate uridylyltransferase (EC 2.7.7.12), encoded by gene-HLV32_RS04570. KEGG R00955; MetaNetX MNXR138916, MNXR105090.
- H2O + Sucrose -> D-Glucose + D-Fructose in the cytosol. sucrose glucohydrolase (EC 3.2.1.10, 3.2.1.20, 3.2.1.48), encoded by gene-HLV32_RS05230. KEGG R06087, R00801; MetaNetX MNXR138841.
- Dulcose + Protein N-pros-phosphohistidine <-> Galactitol 1-phosphate + Protein histidine in the cytosol. Protein-N(pai)-phosphohistidine:sugar N(pai)-phosphotransferase (EC 2.7.1.69), encoded by (gene-HLV32_RS03710 and gene-HLV32_RS09615) or gene-HLV32_RS03700 or (gene-HLV32_RS03705 and gene-HLV32_RS03655 and gene-HLV32_RS09620 and gene-HLV32_RS03745) or gene-HLV32_RS08770 or (gene-HLV32_RS09540 and gene-HLV32_RS06865 and gene-HLV32_RS08770) or (gene-HLV32_RS06860 and gene-HLV32_RS03645 and gene-HLV32_RS09545). Rhea 49251; KEGG R05570; MetaNetX MNXR109689.
- NAD + Galactitol 1-phosphate <-> NADH + H+ + D-Tagatose 6-phosphate in the cytosol. Galactitol-1-phosphate:NAD oxidoreductase (EC 1.1.1.-, 1.1.1.251), encoded by gene-HLV32_RS09625. Rhea 28109; KEGG R05571; MetaNetX MNXR100275.
- ATP + D-Tagatose 6-phosphate <-> ADP + H+ + D-Tagatose 1,6-biphosphate in the cytosol. ATP:D-tagatose-6-phosphate 1-phosphotransferase (EC 2.7.1.144, 2.7.1.11, 2.7.1.56), encoded by gene-HLV32_RS08970 or (gene-HLV32_RS02325 and gene-HLV32_RS11860). Rhea 12421, 12423; KEGG R03236; MetaNetX MNXR102509.
- D-Tagatose 1,6-biphosphate <-> Glycerone-phosphate + Glyceraldehyde3-phosphate in the cytosol. D-tagatose 1,6-bisphosphate D-glyceraldehyde-3-phosphate-lyase (glycerone-phosphate-forming) (EC 4.1.2.40), encoded by gene-HLV32_RS08135 and gene-HLV32_RS02310 and gene-HLV32_RS11855. Rhea 22951, 22949; KEGG R01069; MetaNetX MNXR104798.
- 6-Phospho-D-galactose <-> D-Tagatose 6-phosphate in the cytosol. D-Galactose 6-phosphate ketol-isomerase (EC 5.3.1.26), encoded by (gene-HLV32_RS11875 and gene-HLV32_RS11275) or (gene-HLV32_RS11870 and gene-HLV32_RS12495). Rhea 13036; KEGG R03240; MetaNetX MNXR108042.
- H2O + N-Acetyl-D-galactosamine 6-phosphate <-> Acetate + D-Galactosamine 6-phosphate in the cytosol. N-Acetyl-D-galactosamine 6-phosphate amidohydrolase (EC 3.5.1.25), encoded by gene-HLV32_RS00875. Rhea 18152, 18150; KEGG R05168; MetaNetX MNXR109369.
- ATP + Galactose -> ADP + H+ + D-Galactose 1-phosphate in the cytosol. ATP:D-galactose 1-phosphotransferase (EC 2.7.1.6), encoded by gene-HLV32_RS04560. KEGG R01092; MetaNetX MNXR99985.
- UTP + D-Galactose 1-phosphate -> PPi + UDP-galactose in the cytosol. UTP:alpha-D-galactose-1-phosphate uridylyltransferase (EC 2.7.7.10), encoded by gene-HLV32_RS04570. KEGG R00502; MetaNetX MNXR100014, MNXR138471.